AGORA2 Escherichia coli MS 116 1: Bile acid metabolism
Organism: Escherichia coli MS 116 1
6 reactions and 2 genes.

- Cholate + NAD+ <-> 3alpha,12alpha-Dihydroxy-7-oxo-5beta-cholanate + H+ + NADH in the cytosol. 7-alpha-hydroxysteroid dehydrogenase, no gene assigned.
- Cholate [periplasm] + NAD+ [cytosol] <-> 3alpha,12alpha-Dihydroxy-7-oxo-5beta-cholanate [periplasm] + H+ [cytosol] + NADH [cytosol]. 7-alpha hydroxysteroid dehydrogenase, NAD+ dependent, cholate specific, periplasmatic, no gene assigned.
- chenodeoxycholate [periplasm] + NAD+ [cytosol] <-> 7-Dehydrochenodeoxycholate [periplasm] + H+ [cytosol] + NADH [cytosol]. 7-alpha hydroxysteroid dehydrogenase, NAD+ dependent, chenodeoxycholate specific, periplasmatic, no gene assigned.
- Glycodeoxycholic Acid + H2O -> deoxycholic acid + Glycine + H+ in the periplasm. Glycodeoxycholate hydrolysis by bile salt hydrolase (EC 3.5.1.24), periplasmatic, no gene assigned.
- 3alpha,7alpha,12alpha,24-Tetrahydroxy-5beta-cholestanoyl-CoA + NAD+ <-> 3alpha,7alpha,12alpha-trihydroxy-24-oxo-5beta-cholestan-26-oyl-CoA(4-) + H+ + NADH in the cytosol. rxn03289, encoded by HMPREF9541_RS13730 or HMPREF9541_RS06425.
- H2O + Taurodeoxycholic acid -> deoxycholic acid + Taurine in the periplasm. Taurodeoxycholate hydrolysis by bile salt hydrolase (EC 3.5.1.24), periplasmatic, no gene assigned.